One subsystem of 1496.32061.PATRIC.KEGGprot.bhi (csbl/cdifficile_diet_interactions), a genome-scale metabolic model of an organism or community that the file does not name: 4 reactions and 4 genes.
The model file names no subsystems; reactions are grouped by the subsystem or pathway that their identifiers have in BiGG, VMH, KEGG or MetaCyc, so a group may be only a fragment of its pathway.
Gene identifiers with a prefix, such as btrh:F543_17070, appear to be sequence matches in KEGG and can belong to other species.

reaction | equation | compartment | EC | gene rule | PMID
Endotoxin Synthesis (myristoyl transferase) | kdo2-lipid a + ACP ⇌ Lauroyl-KDO2-lipid IV(A) + Myristoyl-ACP | cytosol | 2.3.1.- | btrh:F543_17070 | -
Udp-2,3-Bis(3-Hydroxytetradecanoyl)Glucosamine:2,3-Bis-(3-Hydroxytetradecanoyl)-Alpha-D-Glucosaminyl-1-Phosphate 2,3-Bis(3-Hydroxytetradecanoyl)-Glucosaminyltransferase | UDP-2,3-bis(3-hydroxytetradecanoyl)glucosamine + Lipid X ⇌ Lipid A disaccharide + UDP | cytosol | 2.4.1.182 | bacc:BRDCF_p905 | -
3-Deoxy-Manno-Octulosonate-8-Phosphatase | 3-Deoxy-D-manno-octulosonate8-phosphate + H2O → KDO + Phosphate | cytosol | 3.1.3.45 | era:ERE_05920 | -
CTP:3-deoxy-D-manno-octulosonate cytidylyltransferase | CTP + KDO → CMP-KDO + PPi + H+ | cytosol | 2.7.7.38 | cmed:FE773_05215 | -

Subsystem: Lipopolysaccharide biosynthesis